One subsystem of AGORA2 Enterococcus faecalis B2207, a genome-scale metabolic model of Enterococcus faecalis B2207, version 2.01: 17 reactions and 23 genes.

1. acetaldehyde dehydrogenase (acetylating), EC 1.2.1.10
   Acetaldehyde + CoA + NAD+ <=> Acetyl-CoA + H+ + NADH  (cytosol)
   Genes: S9Q_RS10550 or S9Q_RS07260

2. Acetyl-CoA:carbon-dioxide ligase (ADP-forming), EC 6.4.1.2
   Acetyl-CoA + Carboxybiotin-carboxyl-carrier protein => Holocarboxylase (biotin covalent bound to Lys residue of apoC) + Malonyl-CoA  (cytosol)
   Genes: S9Q_RS15115 and S9Q_RS15120

3. Pyruvate-flavodoxin oxidoreductase (EC 1.2.7.-), EC 1.2.7.1
   Acetyl-CoA + CO2 + Reduced ferredoxin <=> CoA + Oxidized ferredoxin + H+ + Pyruvate  (cytosol)
   Genes: S9Q_RS13660 or S9Q_RS12555

4. pyruvate formate lyase, EC 2.3.1.54
   CoA + Pyruvate => Acetyl-CoA + Formate  (cytosol)
   Genes: S9Q_RS10495 or S9Q_RS10490

5. phosphotransacetylase, EC 2.3.1.8
   Acetyl-CoA + phosphate <=> Acetyl phosphate + CoA  (cytosol)
   Genes: S9Q_RS07505

6. acetate kinase, EC 2.7.2.1
   Acetate + ATP <=> Acetyl phosphate + ADP  (cytosol)
   Genes: S9Q_RS11995

7. alcohol dehydrogenase (glycerol), EC 1.1.1.1
   D-Glyceraldehyde + H+ + NADH <=> Glycerol + NAD+  (cytosol)
   Genes: S9Q_RS10595 or S9Q_RS07260 or S9Q_RS11545

8. alcohol dehydrogenase (butanol), EC 1.1.1.-
   butanol + NAD+ <=> Butanal + H+ + NADH  (cytosol)
   Genes: S9Q_RS04230 and unknown gene

9. Dihydroxyacetone phosphotransferase, EC 2.7.1.121
   glycerone + Phosphoenolpyruvate => Dihydroxyacetone phosphate + Pyruvate  (cytosol)
   Genes: S9Q_RS09625 or S9Q_RS09625 or S9Q_RS09635 or S9Q_RS09630

10. Methylglyoxal Synthase, EC 4.2.3.3
   Dihydroxyacetone phosphate => methylglyoxal + phosphate  (cytosol)
   Genes: S9Q_RS07455

11. Lactoylglutathione Lyase, EC 4.4.1.5
   Reduced glutathione + methylglyoxal => (R)-S-lactoylglutathionate(1-)  (cytosol)
   Genes: S9Q_RS08515

12. Hydroxyacylglutathione Hydrolase, EC 3.1.2.6
   H2O + (R)-S-lactoylglutathionate(1-) => Reduced glutathione + H+ + D-lactate  (cytosol)
   Genes: S9Q_RS13205

13. Lactaldehyde Dehydrogenase, EC 1.2.1.22
   H2O + (S)-lactaldehyde + NAD+ => 2 H+ + L-lactate + NADH  (cytosol)
   Genes: S9Q_RS04510

14. L-Lactate dehydrogenase, irreversible
   2 Ferricytochrome c + L-lactate => 2 Ferrocytochrome C + 2 H+ + Pyruvate  (cytosol)
   Genes: S9Q_RS05980 or S9Q_RS04515

15. L-Lactate dehydrogenase (ubiquinone), EC 1.1.2.3
   L-lactate + Ubiquinone-8 => Pyruvate + Ubiquinol-8  (cytosol)
   Genes: S9Q_RS05980 or S9Q_RS04515

16. L-Lactate dehydrogenase (menaquinone), EC 1.1.2.3
   L-lactate + Menaquinone 8 => Menaquinol 8 + Pyruvate  (cytosol)
   Genes: S9Q_RS04515 or S9Q_RS05980

17. Malic Enzyme (NADP), EC 1.1.1.40
   L-malate + NADP+ => CO2 + NADPH + Pyruvate  (cytosol)
   Genes: S9Q_RS08840

Subsystem: Pyruvate metabolism